A KEGG organism pathway
Organism: Chlamydia trachomatis Ia/SotonIa1 (Prokaryotes > Bacteria > Chlamydiota > Chlamydia)
Genes are placed on KEGG's reference pathway by orthology. The organism may not use every step.

## Reactions
- Phenol => 4-Hydroxybenzoate. 4-Hydroxybenzoate <=> Phenol + CO2 (R01238, EC 4.1.1.61). Catalysed by flavin prenyltransferase: SOTONIA1_00229.

Name of this pathway: Degradation of aromatic compounds - Chlamydia trachomatis Ia/SotonIa1
KEGG pathway ctrh01220
Class: Pathway map
